MetaCyc:L-valine degradation I in an organism or community that the file does not name
Subsystem of Model Exported from COBRA Toolbox (emilpaulitz/PCM), a genome-scale metabolic model of an organism or community that the file does not name. It holds 4 reactions and 25 genes.

1. L-Valine:2-oxoglutarate aminotransferase (R01214), EC 2.6.1.42
   alpha-Ketoglutarate, 2-Oxoglutarate + L-Valine <=> Glutamate + 3-Methyl-2-oxobutanoate  (chloroplast)
   Genes: LOC117918734

2. (S)-3-hydroxyisobutyryl-CoA hydro-lyase (R04224), EC 4.2.1.17
   H2O, water + 2-Methylprop-2-enoyl-CoA <=> (S)-3-Hydroxyisobutyryl-CoA  (chloroplast)
   Genes: Naga_100220g12 or Naga_100034g21 or Naga_100466g3 or Naga_100113g7 or Naga_100196g7 or Naga_100268g10 or Naga_100001g38 or Naga_100006g36 or Naga_100006g32
   Note: Evidence and GPR from Uniprot or BRENDA

3. (S)-3-hydroxyisobutyryl-CoA hydrolase (R05064), EC 3.1.2.4
   H2O, water + (S)-3-Hydroxyisobutyryl-CoA => CoA + 4 H+, proton + (S)-3-Hydroxyisobutyrate  (chloroplast)
   Genes: Potri.006G264200 or Potri.010G170200 or Potri.006G277300 or Potri.018G018800 or Potri.T131000 or Potri.018G004100 or Potri.T151600 or Potri.002G057700 or Potri.001G156900 or Potri.018G004200 or Potri.006G264250 or Potri.014G057400 or Potri.014G179000 or Potri.006G155700
   Note: Evidence and GPR from Uniprot or BRENDA

4. 3-hydroxy-2-methylpropanoate:NAD+ oxidoreductase (R05066), EC 1.1.1.31
   NAD+ + (S)-3-Hydroxyisobutyrate => NADH + H+, proton + (S)-Methylmalonate semialdehyde  (chloroplast)
   Genes: LOC117924811
   Note: Imported from aragem model, gpr from Uniprot